A KEGG organism pathway
Organism: Ectopseudomonas khazarica (Prokaryotes > Bacteria > other Gammaproteobacteria > Ectopseudomonas)
Projected from a reference pathway through KEGG orthologs, so not all of it need apply to this organism.
Only part of this genome's gene assignments is listed here. (part 3 of 3)

## Further reactions
L-Glutamate 5-semialdehyde <=> L-Glutamyl 5-phosphate. L-Glutamate 5-semialdehyde + Orthophosphate + NADP+ <=> L-Glutamyl 5-phosphate + NADPH + H+ (R03313, EC 1.2.1.41). Catalysed by glutamate-5-semialdehyde dehydrogenase: JLK41_21070.
N-Acetyl-L-glutamate 5-semialdehyde <=> N-Acetyl-L-glutamate 5-phosphate. N-Acetyl-L-glutamate 5-semialdehyde + Orthophosphate + NADP+ <=> N-Acetyl-L-glutamate 5-phosphate + NADPH + H+ (R03443, EC 1.2.1.38). Catalysed by N-acetyl-gamma-glutamyl-phosphate reductase: JLK41_21800.
L-Ornithine <=> Putrescine. L-Ornithine <=> Putrescine + CO2 (R00670, EC 4.1.1.17). Catalysed by ornithine decarboxylase: JLK41_04275.
sn-Glycerol 3-phosphate <=> Glycerone phosphate. sn-Glycerol 3-phosphate + NAD+ <=> Glycerone phosphate + NADH + H+ (R00842, EC 1.1.1.94). Catalysed by glycerol-3-phosphate dehydrogenase (NAD(P)+): JLK41_11530.
sn-Glycerol 3-phosphate <=> Glycerone phosphate. sn-Glycerol 3-phosphate + NADP+ <=> Glycerone phosphate + NADPH + H+ (R00844, EC 1.1.1.94). Catalysed by glycerol-3-phosphate dehydrogenase (NAD(P)+): JLK41_11530.
sn-Glycerol 3-phosphate <=> Glycerone phosphate. sn-Glycerol 3-phosphate + FAD <=> Glycerone phosphate + FADH2 (R00848, EC 1.1.5.3). Catalysed by glycerol-3-phosphate dehydrogenase: JLK41_08100, glpD (JLK41_18615).
sn-Glycerol 3-phosphate <=> 1-Acyl-sn-glycerol 3-phosphate. sn-Glycerol 3-phosphate + Acyl-CoA <=> 1-Acyl-sn-glycerol 3-phosphate + CoA (R00851, EC 2.3.1.15). Catalysed by glycerol-3-phosphate O-acyltransferase: plsB (JLK41_17465).
sn-Glycerol 3-phosphate <=> 1-Acyl-sn-glycerol 3-phosphate. Acyl phosphate + sn-Glycerol 3-phosphate <=> 1-Acyl-sn-glycerol 3-phosphate + Orthophosphate (R12241, EC 2.3.1.275). Catalysed by acyl phosphate:glycerol-3-phosphate acyltransferase: plsY (JLK41_22035).
D-Ribulose 5-phosphate <=> D-Xylulose 5-phosphate (R01529, EC 5.1.3.1). Catalysed by ribulose-phosphate 3-epimerase: rpe (JLK41_21885).
2-Polyprenyl-6-methoxyphenol <=> 2-Polyprenyl-6-methoxy-1,4-benzoquinone. 2-Polyprenyl-6-methoxyphenol + Oxygen <=> 2-Polyprenyl-6-methoxy-1,4-benzoquinone + H2O (R08773, EC 1.14.13.-). Catalysed by 2-octaprenyl-6-methoxyphenol hydroxylase: ubiH.
2-Polyprenyl-6-methoxy-1,4-benzoquinone <=> 2-Polyprenyl-3-methyl-6-methoxy-1,4-benzoquinone. 2-Polyprenyl-6-methoxy-1,4-benzoquinone + S-Adenosyl-L-methionine <=> 2-Polyprenyl-3-methyl-6-methoxy-1,4-benzoquinone + S-Adenosyl-L-homocysteine (R08774). Catalysed by demethylmenaquinone methyltransferase / 2-methoxy-6-polyprenyl-1,4-benzoquinol methylase: ubiE.
2-Polyprenyl-3-methyl-6-methoxy-1,4-benzoquinone <=> 2-Polyprenyl-3-methyl-5-hydroxy-6-methoxy-1,4-benzoquinone. 2-Polyprenyl-3-methyl-6-methoxy-1,4-benzoquinone + Reduced acceptor + Oxygen <=> 2-Polyprenyl-3-methyl-5-hydroxy-6-methoxy-1,4-benzoquinone + Acceptor + H2O (R08775, EC 1.14.13.-). Catalysed by 3-demethoxyubiquinol 3-hydroxylase: coq7.
D-Fructose 1,6-bisphosphate <=> Glycerone phosphate + D-Glyceraldehyde 3-phosphate (R01068, EC 4.1.2.13). Catalysed by fructose-bisphosphate aldolase, class II: fba (JLK41_02110).
D-Glyceraldehyde 3-phosphate <=> Glycerone phosphate (R01015, EC 5.3.1.1). Catalysed by triosephosphate isomerase (TIM): JLK41_20030.
D-Glyceraldehyde 3-phosphate <=> 3-Phospho-D-glyceroyl phosphate. D-Glyceraldehyde 3-phosphate + Orthophosphate + NAD+ <=> 3-Phospho-D-glyceroyl phosphate + NADH + H+ (R01061, EC 1.2.1.12). Catalysed by glyceraldehyde 3-phosphate dehydrogenase (phosphorylating): gap (JLK41_06810), gap (JLK41_07515), JLK41_08225.
D-Glyceraldehyde 3-phosphate + D-Fructose 6-phosphate <=> D-Erythrose 4-phosphate + D-Xylulose 5-phosphate. D-Fructose 6-phosphate + D-Glyceraldehyde 3-phosphate <=> D-Erythrose 4-phosphate + D-Xylulose 5-phosphate (R01067, EC 2.2.1.1). Catalysed by transketolase: tkt (JLK41_02085), JLK41_05905, JLK41_05910.
D-Glyceraldehyde 3-phosphate + Sedoheptulose 7-phosphate <=> D-Xylulose 5-phosphate + D-Ribose 5-phosphate. Sedoheptulose 7-phosphate + D-Glyceraldehyde 3-phosphate <=> D-Ribose 5-phosphate + D-Xylulose 5-phosphate (R01641, EC 2.2.1.1). Catalysed by transketolase: tkt, JLK41_05905, JLK41_05910.
D-Ribose 5-phosphate <=> 5-Phospho-alpha-D-ribose 1-diphosphate. ATP + D-Ribose 5-phosphate <=> AMP + 5-Phospho-alpha-D-ribose 1-diphosphate (R01049, EC 2.7.6.1). Catalysed by ribose-phosphate pyrophosphokinase: JLK41_05330.
D-Ribose 5-phosphate <=> D-Ribulose 5-phosphate (R01056, EC 5.3.1.6). Catalysed by ribose 5-phosphate isomerase A: rpiA (JLK41_23185).
D-Glyceraldehyde 3-phosphate + Sedoheptulose 7-phosphate <=> D-Erythrose 4-phosphate + D-Fructose 6-phosphate. Sedoheptulose 7-phosphate + D-Glyceraldehyde 3-phosphate <=> D-Erythrose 4-phosphate + D-Fructose 6-phosphate (R08575, EC 2.2.1.2). Catalysed by transaldolase: tal (JLK41_15540), tal (JLK41_24560).
D-Fructose 6-phosphate <=> D-Fructose 1,6-bisphosphate. D-Fructose 1,6-bisphosphate + H2O <=> D-Fructose 6-phosphate + Orthophosphate (R00762, EC 3.1.3.11). Catalysed by fructose-1,6-bisphosphatase I: JLK41_02415.
2-Oxoadipate <=> Glutaryl-CoA. 2-Oxoadipate + CoA + NAD+ <=> Glutaryl-CoA + CO2 + NADH + H+ (R01933, EC 1.2.1.-). Catalysed by dihydrolipoyl dehydrogenase: lpdA; 2-oxoglutarate dehydrogenase E2 component (dihydrolipoamide succinyltransferase): odhB.
Glutaryl-CoA <=> Crotonoyl-CoA. Glutaryl-CoA + Electron-transferring flavoprotein <=> Crotonoyl-CoA + Reduced electron-transferring flavoprotein + CO2 (R02488, EC 1.3.8.6). Catalysed by glutaryl-CoA dehydrogenase: JLK41_24340.
Indole <=> L-Tryptophan. L-Serine + Indole <=> L-Tryptophan + H2O (R00674, EC 4.2.1.20). Catalysed by tryptophan synthase alpha chain: JLK41_00310; tryptophan synthase beta chain: trpB.
Urea <=> Urea-1-carboxylate. ATP + Urea + HCO3- <=> ADP + Orthophosphate + Urea-1-carboxylate (R00774, EC 6.3.4.6). Catalysed by urea/guanidine carboxylase: uca (JLK41_07065).
Urea-1-carboxylate <=> CO2. Urea-1-carboxylate + H2O <=> 2 CO2 + 2 Ammonia (R00005, EC 3.5.1.54). Catalysed by allophanate hydrolase: atzF (JLK41_03610).
L-Arginine <=> L-Citrulline. L-Arginine + H2O <=> L-Citrulline + Ammonia (R00552, EC 3.5.3.6). Catalysed by arginine deiminase: arcA (JLK41_05535).
L-Arginine <=> Agmatine. L-Arginine <=> Agmatine + CO2 (R00566, EC 4.1.1.19). Catalysed by arginine decarboxylase: JLK41_11045; arginine decarboxylase: speA (JLK41_03700).
Agmatine <=> Putrescine. Agmatine + H2O <=> Putrescine + Urea (R01157, EC 3.5.3.11). Catalysed by agmatinase: speB (JLK41_22210).
Agmatine <=> N-Carbamoylputrescine. Agmatine + H2O <=> N-Carbamoylputrescine + Ammonia (R01416, EC 3.5.3.12). Catalysed by agmatine deiminase: aguA (JLK41_01635).
Prephenate <=> 3-(4-Hydroxyphenyl)pyruvate. Prephenate + NAD+ <=> 3-(4-Hydroxyphenyl)pyruvate + CO2 + NADH + H+ (R01728, EC 1.3.1.12). Catalysed by cyclohexadieny/prephenate dehydrogenase / 3-phosphoshikimate 1-carboxyvinyltransferase: JLK41_10045.
Isocitrate <=> Oxalosuccinate. Isocitrate + NADP+ <=> Oxalosuccinate + NADPH + H+ (R01899, EC 1.1.1.42). Catalysed by isocitrate dehydrogenase: JLK41_11995, icd (JLK41_12000).
Oxalosuccinate <=> 2-Oxoglutarate. Oxalosuccinate <=> 2-Oxoglutarate + CO2 (R00268, EC 1.1.1.42). Catalysed by isocitrate dehydrogenase: JLK41_11995, icd.
(S)-Malate <=> Oxaloacetate. (S)-Malate + Quinone <=> Oxaloacetate + Hydroquinone (R00361, EC 1.1.5.4). Catalysed by malate dehydrogenase (quinone): mqo (JLK41_20345).
(S)-Malate <=> Fumarate. (S)-Malate <=> Fumarate + H2O (R01082, EC 4.2.1.2). Catalysed by fumarate hydratase, class I: JLK41_14585; fumarate hydratase, class II: JLK41_04530, JLK41_08810.
D-Glucose 1-phosphate <=> alpha-D-Glucose 6-phosphate (R00959, EC 5.4.2.2). Catalysed by phosphomannomutase / phosphoglucomutase: algC.
alpha-D-Glucose 6-phosphate <=> beta-D-Glucose 6-phosphate (R02739, EC 5.1.3.15, 5.3.1.9). Catalysed by glucose-6-phosphate 1-epimerase: JLK41_00410; glucose-6-phosphate isomerase: pgi (JLK41_19935), pgi (JLK41_24575).
beta-D-Glucose 6-phosphate <=> D-Glucono-1,5-lactone 6-phosphate. beta-D-Glucose 6-phosphate + NADP+ <=> D-Glucono-1,5-lactone 6-phosphate + NADPH + H+ (R02736, EC 1.1.1.363, 1.1.1.49). Catalysed by glucose-6-phosphate 1-dehydrogenase: zwf (JLK41_13045), zwf (JLK41_17760), JLK41_24700.
D-Glucono-1,5-lactone 6-phosphate <=> 6-Phospho-D-gluconate. D-Glucono-1,5-lactone 6-phosphate + H2O <=> 6-Phospho-D-gluconate (R02035, EC 3.1.1.31). Catalysed by 6-phosphogluconolactonase: pgl (JLK41_13050), pgl (JLK41_13160), pgl (JLK41_17755).
beta-D-Glucose 6-phosphate <=> D-Glucono-1,5-lactone 6-phosphate. beta-D-Glucose 6-phosphate + NAD+ <=> D-Glucono-1,5-lactone 6-phosphate + NADH + H+ (R10907, EC 1.1.1.363). Catalysed by glucose-6-phosphate 1-dehydrogenase: zwf, JLK41_24700.
alpha-D-Glucose 6-phosphate <=> beta-D-Fructose 6-phosphate (R02740, EC 5.3.1.9). Catalysed by glucose-6-phosphate isomerase: pgi.
alpha-D-Glucose 6-phosphate <=> D-Fructose 6-phosphate (R13199, EC 5.3.1.9). Catalysed by glucose-6-phosphate isomerase: pgi.
D-Glucose 1-phosphate <=> D-Glucose 6-phosphate (R08639, EC 5.4.2.2). Catalysed by phosphomannomutase / phosphoglucomutase: algC.
D-Glucose 6-phosphate <=> D-Glucose. ATP + D-Glucose <=> ADP + D-Glucose 6-phosphate (R00299, EC 2.7.1.2). Catalysed by glucokinase: JLK41_12970, JLK41_17545.
D-Glucono-1,5-lactone <=> D-Gluconic acid. D-Glucono-1,5-lactone + H2O <=> D-Gluconic acid (R01519, EC 3.1.1.17). Catalysed by gluconolactonase: JLK41_17900.
D-Gluconic acid <=> 6-Phospho-D-gluconate. ATP + D-Gluconic acid <=> ADP + 6-Phospho-D-gluconate (R01737, EC 2.7.1.12). Catalysed by gluconokinase: JLK41_14015.
D-Glucose 6-phosphate <=> D-Fructose 6-phosphate (R00771, EC 5.3.1.9). Catalysed by glucose-6-phosphate isomerase: pgi.
1D-myo-Inositol 3-phosphate <=> myo-Inositol. 1D-myo-Inositol 3-phosphate + H2O <=> myo-Inositol + Orthophosphate (R01187, EC 3.1.3.25). Catalysed by myo-inositol-1(or 4)-monophosphatase: JLK41_19280.
Starch <=> Maltose + Dextrin. Starch <=> Dextrin + Maltose (R02112, EC 3.2.1.1). Catalysed by alpha-amylase: JLK41_13110.
Maltodextrin <=> Maltose. Maltodextrin + H2O <=> Maltose (R11262, EC 3.2.1.1). Catalysed by alpha-amylase: JLK41_13110.
L-Homoserine <=> O-Succinyl-L-homoserine. Succinyl-CoA + L-Homoserine <=> CoA + O-Succinyl-L-homoserine (R01777, EC 2.3.1.46). Catalysed by homoserine O-acetyltransferase/O-succinyltransferase: JLK41_22685.
Succinate <=> Succinyl-CoA. ATP + Succinate + CoA <=> ADP + Orthophosphate + Succinyl-CoA (R00405, EC 6.2.1.5). Catalysed by succinyl-CoA synthetase alpha subunit: sucD (JLK41_11360); succinyl-CoA synthetase beta subunit: sucC (JLK41_11355).
Succinate <=> Fumarate. Quinone + Succinate <=> Hydroquinone + Fumarate (R02164, EC 1.3.5.1). Catalysed by succinate dehydrogenase flavoprotein subunit: JLK41_11330; succinate dehydrogenase iron-sulfur subunit: JLK41_11335; succinate dehydrogenase cytochrome b subunit: sdhC (JLK41_11320); succinate dehydrogenase membrane anchor subunit: sdhD (JLK41_11325).
Succinate <=> Succinyl-CoA. Succinyl-CoA + Acetate <=> Acetyl-CoA + Succinate (R10343, EC 2.8.3.18). Catalysed by succinyl-CoA:acetate CoA-transferase: JLK41_24190.
L-Threonine <=> Glycine. L-Threonine <=> Glycine + Acetaldehyde (R00751, EC 4.1.2.48). Catalysed by threonine aldolase: ltaE (JLK41_08670), JLK41_22585.
L-Threonine <=> 2-Oxobutanoate. L-Threonine <=> 2-Oxobutanoate + Ammonia (R00996, EC 4.3.1.19). Catalysed by threonine dehydratase: eutB, JLK41_20865, ilvA.
Penicillin <=> 6-Aminopenicillanate. Penicillin + H2O <=> Carboxylate + 6-Aminopenicillanate (R02170, EC 3.5.1.11). Catalysed by penicillin G amidase: JLK41_23275.
Fe-coproporphyrin III <=> Coproporphyrin III. Fe-coproporphyrin III + 2 H+ <=> Coproporphyrin III + Fe2+ (R11329, EC 4.99.1.9). Catalysed by protoporphyrin/coproporphyrin ferrochelatase: hemH.
Aminofructose 6-phosphate <=> Iminoerythrose 4-phosphate. Aminofructose 6-phosphate + D-Ribose 5-phosphate <=> Iminoerythrose 4-phosphate + Sedoheptulose 7-phosphate (R06590, EC 2.2.1.1). Catalysed by transketolase: tkt, JLK41_05905, JLK41_05910.
AMP <=> ADP. ATP + AMP <=> 2 ADP (R00127, EC 2.7.4.3). Catalysed by adenylate kinase: adk (JLK41_18675).
IMP <=> 1-(5'-Phosphoribosyl)-5-formamido-4-imidazolecarboxamide. IMP + H2O <=> 1-(5'-Phosphoribosyl)-5-formamido-4-imidazolecarboxamide (R01127, EC 3.5.4.10). Catalysed by phosphoribosylaminoimidazolecarboxamide formyltransferase / IMP cyclohydrolase: purH (JLK41_03630).
IMP <=> Xanthosine 5'-phosphate. IMP + NAD+ + H2O <=> Xanthosine 5'-phosphate + NADH + H+ (R01130, EC 1.1.1.205). Catalysed by IMP dehydrogenase: guaB (JLK41_19090).
Xanthosine 5'-phosphate <=> Xanthine. Xanthosine 5'-phosphate + Diphosphate <=> Xanthine + 5-Phospho-alpha-D-ribose 1-diphosphate (R02142, EC 2.4.2.22, 2.4.2.8). Catalysed by hypoxanthine phosphoribosyltransferase: JLK41_04985; xanthine phosphoribosyltransferase: JLK41_01155.
Xanthosine 5'-phosphate <=> Xanthosine. Xanthosine 5'-phosphate + H2O <=> Xanthosine + Orthophosphate (R02719, EC 3.1.3.5). Catalysed by 5'-nucleotidase: JLK41_13910; 5'/3'-nucleotidase: surE (JLK41_17160); 5'-nucleotidase / UDP-sugar diphosphatase: JLK41_05260.
Xanthosine <=> Xanthine. Xanthosine + Orthophosphate <=> Xanthine + alpha-D-Ribose 1-phosphate (R02297, EC 2.4.2.1). Catalysed by purine/pyrimidine-nucleoside phosphorylase: JLK41_11290.
L-Asparagine <=> L-Aspartate. L-Asparagine + H2O <=> L-Aspartate + Ammonia (R00485, EC 3.5.1.1). Catalysed by L-asparaginase: JLK41_00525.
Sulfate <=> Adenylyl sulfate. ATP + Sulfate <=> Diphosphate + Adenylyl sulfate (R00529, EC 2.7.7.4). Catalysed by bifunctional enzyme CysN/CysC: cysN (JLK41_04675); sulfate adenylyltransferase subunit 2: cysD (JLK41_04665).
L-Asparagine <=> L-Aspartate. ATP + L-Aspartate + L-Glutamine + H2O <=> AMP + Diphosphate + L-Asparagine + L-Glutamate (R00578, EC 6.3.5.4). Catalysed by asparagine synthase (glutamine-hydrolysing): asnB (JLK41_12665), JLK41_16865.
N-Acetylornithine <=> L-Ornithine. N-Acetylornithine + H2O <=> Acetate + L-Ornithine (R00669, EC 3.5.1.16). Catalysed by acetylornithine deacetylase: argE (JLK41_01715), argE (JLK41_23800).
Ethanol <=> Acetaldehyde. Ethanol + NADP+ <=> Acetaldehyde + NADPH + H+ (R00746, EC 1.1.1.2). Catalysed by alcohol/geraniol dehydrogenase (NADP+): JLK41_20850.
Ethanol <=> Acetaldehyde. Ethanol + NAD+ <=> Acetaldehyde + NADH + H+ (R00754, EC 1.1.1.1). Catalysed by alcohol dehydrogenase: JLK41_01005; S-(hydroxymethyl)glutathione dehydrogenase / alcohol dehydrogenase: JLK41_17180; alcohol dehydrogenase, propanol-preferring: adhP (JLK41_00445).
5-Phosphoribosylamine <=> 5-Phospho-alpha-D-ribose 1-diphosphate. 5-Phosphoribosylamine + Diphosphate + L-Glutamate <=> L-Glutamine + 5-Phospho-alpha-D-ribose 1-diphosphate + H2O (R01072, EC 2.4.2.14). Catalysed by amidophosphoribosyltransferase: purF (JLK41_10255).
L-Leucine <=> 4-Methyl-2-oxopentanoate. L-Leucine + H2O + NAD+ <=> 4-Methyl-2-oxopentanoate + Ammonia + NADH + H+ (R01088, EC 1.4.1.9). Catalysed by leucine dehydrogenase: JLK41_14525, JLK41_16520.
L-Leucine <=> 4-Methyl-2-oxopentanoate. L-Leucine + 2-Oxoglutarate <=> 4-Methyl-2-oxopentanoate + L-Glutamate (R01090, EC 2.6.1.42). Catalysed by branched-chain amino acid aminotransferase: JLK41_02785.
Butanoyl-CoA <=> Crotonoyl-CoA. Butanoyl-CoA + FAD <=> FADH2 + Crotonoyl-CoA (R01175, EC 1.3.8.1, 1.3.8.7). Catalysed by butyryl-CoA dehydrogenase: JLK41_14025; acyl-CoA dehydrogenase: JLK41_02890, JLK41_10545, JLK41_11680, JLK41_17680.
alpha-D-Glucose <=> beta-D-Glucose (R01602, EC 5.1.3.3). Catalysed by aldose 1-epimerase: JLK41_18375.
beta-D-Glucose <=> beta-D-Glucose 6-phosphate. ATP + beta-D-Glucose <=> ADP + beta-D-Glucose 6-phosphate (R01600, EC 2.7.1.2). Catalysed by glucokinase: JLK41_12970, JLK41_17545.
Apo-[acyl-carrier protein] <=> Acyl-carrier protein. CoA + Apo-[acyl-carrier protein] <=> Adenosine 3',5'-bisphosphate + Acyl-carrier protein (R01625, EC 2.7.8.7). Catalysed by enterobactin synthetase component D / holo-[acyl-carrier protein] synthase: JLK41_17785.
alpha-D-Glucose <=> alpha-D-Glucose 6-phosphate. ATP + alpha-D-Glucose <=> ADP + alpha-D-Glucose 6-phosphate (R01786, EC 2.7.1.2). Catalysed by glucokinase: JLK41_12970, JLK41_17545.
(S)-3-Hydroxybutanoyl-CoA <=> Acetoacetyl-CoA. (S)-3-Hydroxybutanoyl-CoA + NAD+ <=> Acetoacetyl-CoA + NADH + H+ (R01975, EC 1.1.1.35). Catalysed by 3-hydroxyacyl-CoA dehydrogenase / enoyl-CoA hydratase / 3-hydroxybutyryl-CoA epimerase: JLK41_10780; 3-hydroxyacyl-CoA dehydrogenase / enoyl-CoA hydratase / 3-hydroxybutyryl-CoA epimerase / enoyl-CoA isomerase: fadB (JLK41_08155).
N-Acetylornithine <=> N-Acetyl-L-glutamate 5-semialdehyde. N-Acetylornithine + 2-Oxoglutarate <=> N-Acetyl-L-glutamate 5-semialdehyde + L-Glutamate (R02283, EC 2.6.1.11). Catalysed by acetylornithine/N-succinyldiaminopimelate aminotransferase: JLK41_22235.
Prunasin <=> Mandelonitrile. Prunasin + H2O <=> Mandelonitrile + D-Glucose (R02558, EC 3.2.1.21). Catalysed by beta-glucosidase: bglX.
Prunasin <=> Amygdalin. Prunasin + D-Glucose <=> Amygdalin + H2O (R02985, EC 3.2.1.21). Catalysed by beta-glucosidase: bglX.
(S)-3-Hydroxybutanoyl-CoA <=> Crotonoyl-CoA. (S)-3-Hydroxybutanoyl-CoA <=> Crotonoyl-CoA + H2O (R03026, EC 4.2.1.17). Catalysed by 3-hydroxyacyl-CoA dehydrogenase / enoyl-CoA hydratase / 3-hydroxybutyryl-CoA epimerase: JLK41_10780; 3-hydroxyacyl-CoA dehydrogenase / enoyl-CoA hydratase / 3-hydroxybutyryl-CoA epimerase / enoyl-CoA isomerase: fadB.
(S)-2-Methylbutanoyl-CoA <=> 2-Methylbut-2-enoyl-CoA. (S)-2-Methylbutanoyl-CoA + Acceptor <=> 2-Methylbut-2-enoyl-CoA + Reduced acceptor (R03172, EC 1.3.8.1, 1.3.8.7). Catalysed by butyryl-CoA dehydrogenase: JLK41_14025; acyl-CoA dehydrogenase: JLK41_02890, JLK41_10545, JLK41_11680, JLK41_17680.
(S,S)-Butane-2,3-diol <=> (S)-Acetoin. (S,S)-Butane-2,3-diol + NAD+ <=> (S)-Acetoin + NADH + H+ (R03707, EC 1.1.1.76). Catalysed by meso-butanediol dehydrogenase / (S,S)-butanediol dehydrogenase / diacetyl reductase: JLK41_05940, JLK41_06030.
5-Phosphoribosylamine <=> 5'-Phosphoribosylglycinamide. ATP + 5-Phosphoribosylamine + Glycine <=> ADP + Orthophosphate + 5'-Phosphoribosylglycinamide (R04144, EC 6.3.4.13). Catalysed by phosphoribosylamine---glycine ligase: purD (JLK41_03625).
5'-Phosphoribosylglycinamide <=> 5'-Phosphoribosyl-N-formylglycinamide. 10-Formyltetrahydrofolate + 5'-Phosphoribosylglycinamide <=> Tetrahydrofolate + 5'-Phosphoribosyl-N-formylglycinamide (R04325, EC 2.1.2.2). Catalysed by phosphoribosylglycinamide formyltransferase 1: purN (JLK41_17015).
5'-Phosphoribosyl-N-formylglycinamide <=> 2-(Formamido)-N1-(5'-phosphoribosyl)acetamidine. ATP + 5'-Phosphoribosyl-N-formylglycinamide + L-Glutamine + H2O <=> ADP + Orthophosphate + 2-(Formamido)-N1-(5'-phosphoribosyl)acetamidine + L-Glutamate (R04463, EC 6.3.5.3). Catalysed by phosphoribosylformylglycinamidine synthase: purL (JLK41_18965).
2-(Formamido)-N1-(5'-phosphoribosyl)acetamidine <=> Aminoimidazole ribotide. ATP + 2-(Formamido)-N1-(5'-phosphoribosyl)acetamidine <=> ADP + Orthophosphate + Aminoimidazole ribotide (R04208, EC 6.3.3.1). Catalysed by phosphoribosylformylglycinamidine cyclo-ligase: purM (JLK41_17010).
Aminoimidazole ribotide <=> 5-Carboxyamino-1-(5-phospho-D-ribosyl)imidazole. ATP + Aminoimidazole ribotide + HCO3- <=> ADP + Orthophosphate + 5-Carboxyamino-1-(5-phospho-D-ribosyl)imidazole (R07404, EC 6.3.4.18). Catalysed by 5-(carboxyamino)imidazole ribonucleotide synthase: JLK41_00435.
5-Carboxyamino-1-(5-phospho-D-ribosyl)imidazole <=> 1-(5-Phospho-D-ribosyl)-5-amino-4-imidazolecarboxylate (R07405, EC 5.4.99.18). Catalysed by 5-(carboxyamino)imidazole ribonucleotide mutase: purE (JLK41_00440).
1-(5-Phospho-D-ribosyl)-5-amino-4-imidazolecarboxylate <=> 1-(5'-Phosphoribosyl)-5-amino-4-(N-succinocarboxamide)-imidazole. ATP + 1-(5-Phospho-D-ribosyl)-5-amino-4-imidazolecarboxylate + L-Aspartate <=> ADP + Orthophosphate + 1-(5'-Phosphoribosyl)-5-amino-4-(N-succinocarboxamide)-imidazole (R04591, EC 6.3.2.6). Catalysed by phosphoribosylaminoimidazole-succinocarboxamide synthase: JLK41_16625.
1-(5'-Phosphoribosyl)-5-amino-4-(N-succinocarboxamide)-imidazole <=> 1-(5'-Phosphoribosyl)-5-amino-4-imidazolecarboxamide. 1-(5'-Phosphoribosyl)-5-amino-4-(N-succinocarboxamide)-imidazole <=> Fumarate + 1-(5'-Phosphoribosyl)-5-amino-4-imidazolecarboxamide (R04559, EC 4.3.2.2). Catalysed by adenylosuccinate lyase: purB (JLK41_11970).
1-(5'-Phosphoribosyl)-5-amino-4-imidazolecarboxamide <=> 1-(5'-Phosphoribosyl)-5-formamido-4-imidazolecarboxamide. 10-Formyltetrahydrofolate + 1-(5'-Phosphoribosyl)-5-amino-4-imidazolecarboxamide <=> Tetrahydrofolate + 1-(5'-Phosphoribosyl)-5-formamido-4-imidazolecarboxamide (R04560, EC 2.1.2.3). Catalysed by phosphoribosylaminoimidazolecarboxamide formyltransferase / IMP cyclohydrolase: purH.
5'-Phosphoribosylglycinamide <=> 5'-Phosphoribosyl-N-formylglycinamide. Formate + ATP + 5'-Phosphoribosylglycinamide <=> ADP + Orthophosphate + 5'-Phosphoribosyl-N-formylglycinamide (R06974, EC 6.3.1.21). Catalysed by phosphoribosylglycinamide formyltransferase 2: purT (JLK41_18925).
(2S,3S)-3-Hydroxy-2-methylbutanoyl-CoA <=> 2-Methylacetoacetyl-CoA. (2S,3S)-3-Hydroxy-2-methylbutanoyl-CoA + NAD+ <=> 2-Methylacetoacetyl-CoA + NADH + H+ (R04203, EC 1.1.1.35). Catalysed by 3-hydroxyacyl-CoA dehydrogenase / enoyl-CoA hydratase / 3-hydroxybutyryl-CoA epimerase: JLK41_10780; 3-hydroxyacyl-CoA dehydrogenase / enoyl-CoA hydratase / 3-hydroxybutyryl-CoA epimerase / enoyl-CoA isomerase: fadB.
(2S,3S)-3-Hydroxy-2-methylbutanoyl-CoA <=> 2-Methylbut-2-enoyl-CoA. (2S,3S)-3-Hydroxy-2-methylbutanoyl-CoA <=> 2-Methylbut-2-enoyl-CoA + H2O (R04204, EC 4.2.1.17). Catalysed by 3-hydroxyacyl-CoA dehydrogenase / enoyl-CoA hydratase / 3-hydroxybutyryl-CoA epimerase: JLK41_10780; 3-hydroxyacyl-CoA dehydrogenase / enoyl-CoA hydratase / 3-hydroxybutyryl-CoA epimerase / enoyl-CoA isomerase: fadB.
2-Octaprenyl-6-methoxy-1,4-benzoquinone <=> 2-Octaprenyl-3-methyl-6-methoxy-1,4-benzoquinone. 2-Octaprenyl-6-methoxy-1,4-benzoquinone + S-Adenosyl-L-methionine <=> 2-Octaprenyl-3-methyl-6-methoxy-1,4-benzoquinone + S-Adenosyl-L-homocysteine (R04990). Catalysed by demethylmenaquinone methyltransferase / 2-methoxy-6-polyprenyl-1,4-benzoquinol methylase: ubiE.
Ethanol <=> Acetaldehyde. Ethanol + 2 Ferricytochrome c <=> 2 Ferrocytochrome c + Acetaldehyde + 2 H+ (R05198, EC 1.1.2.8). Catalysed by alcohol dehydrogenase (cytochrome c): JLK41_15365, exaA (JLK41_15395).
2-Octaprenyl-3-methyl-5-hydroxy-6-methoxy-1,4-benzoquinone <=> Ubiquinone-8. 2-Octaprenyl-3-methyl-5-hydroxy-6-methoxy-1,4-benzoquinone + S-Adenosyl-L-methionine <=> Ubiquinone-8 + S-Adenosyl-L-homocysteine (R05614, EC 2.1.1.64). Catalysed by 2-polyprenyl-6-hydroxyphenyl methylase / 3-demethylubiquinone-9 3-methyltransferase: ubiG.
meso-2,3-Butanediol <=> (R)-Acetoin. meso-2,3-Butanediol + NAD+ <=> (R)-Acetoin + NADH + H+ (R10505, EC 1.1.1.-). Catalysed by meso-butanediol dehydrogenase / (S,S)-butanediol dehydrogenase / diacetyl reductase: JLK41_05940, JLK41_06030.
UDP-glucose <=> D-Glucose 1-phosphate. UTP + D-Glucose 1-phosphate <=> Diphosphate + UDP-glucose (R00289, EC 2.7.7.9). Catalysed by UTP--glucose-1-phosphate uridylyltransferase: galU (JLK41_13310), galU (JLK41_13335).
D-Fructose <=> D-Fructose 6-phosphate. ATP + D-Fructose <=> ADP + D-Fructose 6-phosphate (R00760, EC 2.7.1.4). Catalysed by fructokinase: JLK41_24570.
Sucrose <=> D-Fructose. Sucrose + H2O <=> D-Fructose + D-Glucose (R00801, EC 3.2.1.20). Catalysed by alpha-glucosidase: JLK41_13135.
Enzyme N6-(dihydrolipoyl)lysine + NAD+ <=> Enzyme N6-(lipoyl)lysine + NADH + H+ (R07618, EC 1.8.1.4). Catalysed by dihydrolipoyl dehydrogenase: lpdA.

## Other genes on the map
glpE (JLK41_21995): thiosulfate sulfurtransferase GlpE [K02439; EC 2.8.1.1]
plsX (JLK41_08395): phosphate acyltransferase PlsX [K03621; EC 2.3.1.274]
JLK41_16410: lysine N(6)-hydroxylase/L-ornithine N(5)-oxygenase family protein [K10531; EC 1.14.13.195, 1.14.13.196]
aguB (JLK41_01640): N-carbamoylputrescine amidase [K12251; EC 3.5.1.53]

Name of this pathway: Biosynthesis of secondary metabolites - Ectopseudomonas khazarica
KEGG pathway pkh01110

## Modules complete in this genome
Valine/isoleucine biosynthesis, pyruvate => valine / 2-oxobutanoate => isoleucine (M00019)
Cysteine biosynthesis, serine => cysteine (M00021)
Shikimate pathway, phosphoenolpyruvate + erythrose-4P => chorismate (M00022)
Tryptophan biosynthesis, chorismate => tryptophan (M00023)
Phenylalanine biosynthesis, chorismate => phenylpyruvate => phenylalanine (M00024)
Riboflavin biosynthesis, plants and bacteria, GTP => riboflavin/FMN/FAD (M00125)
Histidine biosynthesis, PRPP => histidine (M00026)
Tyrosine biosynthesis, chorismate => arogenate => tyrosine (M00040)
Ubiquinone biosynthesis, prokaryotes, chorismate (+ polyprenyl-PP) => ubiquinol (M00117)
Threonine biosynthesis, aspartate => homoserine => threonine (M00018)
Heme biosynthesis, plants and bacteria, glutamate => heme (M00121)
Leucine biosynthesis, 2-oxoisovalerate => 2-oxoisocaproate (M00432)
Siroheme biosynthesis, glutamyl-tRNA => siroheme (M00846)
dTDP-L-Rha biosynthesis, Glc-1P => dTDP-L-Rha (M00793)

## Related pathways
Glycolysis / Gluconeogenesis; Citrate cycle (TCA cycle); Pentose phosphate pathway; Ascorbate and aldarate metabolism; Ubiquinone and other terpenoid-quinone biosynthesis; Arginine biosynthesis; Purine metabolism; Alanine, aspartate and glutamate metabolism; Glycine, serine and threonine metabolism; Monobactam biosynthesis; Cysteine and methionine metabolism; Valine, leucine and isoleucine degradation; Valine, leucine and isoleucine biosynthesis; Lysine biosynthesis; Carbapenem biosynthesis; Histidine metabolism; Tryptophan metabolism; Phenylalanine, tyrosine and tryptophan biosynthesis; Novobiocin biosynthesis; Phosphonate and phosphinate metabolism; Cyanoamino acid metabolism; Starch and sucrose metabolism; Streptomycin biosynthesis; Polyketide sugar unit biosynthesis; Acarbose and validamycin biosynthesis; Glycerophospholipid metabolism; alpha-Linolenic acid metabolism; Glyoxylate and dicarboxylate metabolism; Butanoate metabolism; Riboflavin metabolism; Pantothenate and CoA biosynthesis; Porphyrin metabolism; Terpenoid backbone biosynthesis; Biosynthesis of various plant secondary metabolites; Biosynthesis of siderophore group nonribosomal peptides; Biosynthesis of vancomycin group antibiotics
